Lysine biosynthesis in Lacticaseibacillus rhamnosus HN001
Subsystem of Lactobacillus rhamnosus HN001 (Tjmoutinho/Lactobacillus), a genome-scale metabolic model of Lacticaseibacillus rhamnosus HN001. It holds 8 reactions and 6 genes.
The model file names no subsystems; reactions are grouped by the subsystem or pathway that their identifiers have in BiGG, VMH, KEGG or MetaCyc, so a group may be only a fragment of its pathway.

- 2-Oxoglutarate + N-acetyl-LL-2,6-diaminopimelate ⇌ L-Glutamate + L-2-Acetamido-6-oxopimelate in the cytosol. Acetyl-L,L-diaminopimelate aminotransferase (EC 2.6.1.-), encoded by 486408_._6_._peg_._2598 or 486408_._6_._peg_._563.
- H2O + Acetyl-CoA + tetrahydrodipicolinate ⇌ CoA + L-2-Acetamido-6-oxopimelate in the cytosol. Acetyl-CoA:L-2,3,4,5-tetrahydrodipicolinate N2-acetyltransferase (EC 2.3.1.89), encoded by 486408_._6_._peg_._2057.
- H2O + N-acetyl-LL-2,6-diaminopimelate ⇌ Acetate + LL-2,6-Diaminopimelate in the cytosol. N6-Acetyl-LL-2,6-diaminoheptanedioate amidohydrolase (EC 3.5.1.47), encoded by 486408_._6_._peg_._2056.
- LL-2,6-Diaminopimelate ⇌ meso-2,6-Diaminopimelate in the cytosol. LL-2,6-Diaminoheptanedioate 2-epimerase (EC 5.1.1.7), encoded by 486408_._6_._peg_._2061.
- H+ + meso-2,6-Diaminopimelate ⇌ CO2 + L-Lysine in the cytosol. meso-2,6-diaminoheptanedioate carboxy-lyase (L-lysine-forming) (EC 4.1.1.20), encoded by 486408_._6_._peg_._2058.
- ATP + meso-2,6-Diaminopimelate + UDP-N-acetylmuramoyl-L-alanyl-D-glutamate → ADP + Phosphate + H+ + UDP-N-acetylmuramoyl-L-alanyl-D-gamma-glutamyl-meso-2-6-diaminopimelate in the cytosol. UDP-N-acetylmuramoyl-L-alanyl-D-glutamate:(L)-meso-2,6-diaminoheptanedioate gamma-ligase (ADP-forming) (EC 6.3.2.13), no gene assigned.
- ATP + Ala-Ala + UDP-N-acetylmuramoyl-L-alanyl-D-gamma-glutamyl-meso-2-6-diaminopimelate → ADP + Phosphate + H+ + UDP-N-acetylmuramoyl-L-alanyl-D-glutamyl-6-carboxy-L-lysyl-D-alanyl- D-alanine in the cytosol. UDP-N-acetylmuramoyl-L-alanyl-D-glutamyl-meso-2,6-diaminoheptanedioate:D-alanyl-D-alanine ligase(ADP-forming) (EC 6.3.2.10, 6.3.2.15), no gene assigned.
- L-2-Amino-6-oxopimelate → H2O + H+ + tetrahydrodipicolinate in the cytosol. rxn03012 (EC 3.5.99.-), no gene assigned.